One subsystem of Path2Models BMID000000140395, a genome-scale metabolic model of Xylanimonas cellulosilytica (strain DSM 15894 / CECT 5975 / LMG 20990 / XIL07): 1 reaction and 1 gene.
The model assigns no subsystems; reactions are grouped by the KEGG pathway of their KEGG reaction, so a group may be only a fragment of its pathway. Arrows are two-way because the pipeline did not curate directions.

1. (S)-3-hydroxyacyl-CoA:NAD+ oxidoreductase, EC 1.1.1.157, 1.1.1.35
   H(+) + NADH(2-) + 3-oxoadipyl-CoA(5-) <=> 3-hydroxyadipyl-CoA + NAD(+)  (intracellular)
   Genes: MetaCyc_GHA2_1930_MONOMER

Subsystem: Caprolactam degradation